GCA_000026225.1 (dienerlab/2026_strain_course): fatty acid salvage
Organism: an organism or community that the file does not name
91 reactions and 15 genes.

1. Succinyl-CoA:acetyl-CoA C-acyltransferase, EC 2.3.1.16, 2.3.1.9
   CoA + 3-Oxoadipyl-CoA -> Acetyl-CoA + Succinyl-CoA  (cytosol)
   Genes: CU928158_2_1505 or CU928158_2_1539 or CU928158_2_2641 or CU928158_2_3449 or CU928158_2_759 or CU928158_2_870

2. acetyl-CoA:propanoyl-CoA 2-C-acetyltransferase, EC 2.3.1.16, 2.3.1.9
   Acetyl-CoA + Propionyl-CoA <-> CoA + 2-Methylacetoacetyl-CoA  (cytosol)
   Genes: CU928158_2_1505 or CU928158_2_1539 or CU928158_2_2641 or CU928158_2_3449 or CU928158_2_759 or CU928158_2_870

3. butanoyl-CoA:acetyl-CoA C-butanoyltransferase, EC 2.3.1.16, 2.3.1.9
   Acetyl-CoA + Butyryl-CoA <-> CoA + 3-Oxohexanoyl-CoA  (cytosol)
   Genes: CU928158_2_1505 or CU928158_2_1539 or CU928158_2_2641 or CU928158_2_3449 or CU928158_2_759 or CU928158_2_870

4. (S)-Hydroxyhexanoyl-CoA:NAD+ oxidoreductase, EC 1.1.1.35
   NAD + (S)-Hydroxyhexanoyl-CoA <-> H+ + NADH + 3-Oxohexanoyl-CoA  (cytosol)
   Genes: CU928158_2_1507 or CU928158_2_3448 or CU928158_2_760

5. Octanoyl-CoA:acetyl-CoA C-acyltransferase, EC 2.3.1.16, 2.3.1.9
   Acetyl-CoA + Octanoyl-CoA <-> CoA + 3-Oxodecanoyl-CoA  (cytosol)
   Genes: CU928158_2_1505 or CU928158_2_1539 or CU928158_2_2641 or CU928158_2_3449 or CU928158_2_759 or CU928158_2_870

6. (S)-Hydroxydecanoyl-CoA:NAD+ oxidoreductase, EC 1.1.1.35
   NAD + (S)-Hydroxydecanoyl-CoA <-> H+ + NADH + 3-Oxodecanoyl-CoA  (cytosol)
   Genes: CU928158_2_1507 or CU928158_2_3448 or CU928158_2_760

7. myristoyl-CoA:acetylCoA C-myristoyltransferase, EC 2.3.1.16, 2.3.1.9
   Acetyl-CoA + Myristoyl-CoA <-> CoA + 3-Oxopalmitoyl-CoA  (cytosol)
   Genes: CU928158_2_1505 or CU928158_2_1539 or CU928158_2_2641 or CU928158_2_3449 or CU928158_2_759 or CU928158_2_870

8. (S)-3-Hydroxyhexadecanoyl-CoA:NAD+ oxidoreductase, EC 1.1.1.35
   NAD + (S)-3-Hydroxyhexadecanoyl-CoA <-> H+ + NADH + 3-Oxopalmitoyl-CoA  (cytosol)
   Genes: CU928158_2_1507 or CU928158_2_3448 or CU928158_2_760

9. Decanoyl-CoA:acetyl-CoA C-acyltransferase, EC 2.3.1.16, 2.3.1.9
   Acetyl-CoA + Decanoyl-CoA <-> CoA + 3-Oxododecanoyl-CoA  (cytosol)
   Genes: CU928158_2_1505 or CU928158_2_1539 or CU928158_2_2641 or CU928158_2_3449 or CU928158_2_759 or CU928158_2_870

10. (S)-3-Hydroxydodecanoyl-CoA:NAD+ oxidoreductase, EC 1.1.1.35
   NAD + (S)-3-Hydroxydodecanoyl-CoA <-> H+ + NADH + 3-Oxododecanoyl-CoA  (cytosol)
   Genes: CU928158_2_1507 or CU928158_2_3448 or CU928158_2_760

11. Hexanoyl-CoA:acetyl-CoA C-acyltransferase, EC 2.3.1.16, 2.3.1.9
   Acetyl-CoA + Hexanoyl-CoA <-> CoA + 3-Oxooctanoyl-CoA  (cytosol)
   Genes: CU928158_2_1505 or CU928158_2_1539 or CU928158_2_2641 or CU928158_2_3449 or CU928158_2_759 or CU928158_2_870

12. (S)-Hydroxyoctanoyl-CoA:NAD+ oxidoreductase, EC 1.1.1.35
   NAD + (S)-Hydroxyoctanoyl-CoA <-> H+ + NADH + 3-Oxooctanoyl-CoA  (cytosol)
   Genes: CU928158_2_1507 or CU928158_2_3448 or CU928158_2_760

13. rxn03796, EC 2.3.1.16, 2.3.1.9
   CoA + Benzoyl acetyl-CoA <-> H+ + Acetyl-CoA + Benzoyl-CoA  (cytosol)
   Genes: CU928158_2_1505 or CU928158_2_1539 or CU928158_2_2641 or CU928158_2_3449 or CU928158_2_759 or CU928158_2_870

14. Acyl-CoA:acetyl-CoA C-acyltransferase, EC 2.3.1.16, 2.3.1.9
   Acetyl-CoA + Acyl-CoA <-> CoA + 3-Oxoacyl-CoA  (cytosol)
   Genes: CU928158_2_1505 or CU928158_2_1539 or CU928158_2_2641 or CU928158_2_3449 or CU928158_2_759 or CU928158_2_870

15. (3S)-3-Hydroxyacyl-CoA:NAD+ oxidoreductase, EC 1.1.1.35
   NAD + (S)-3-Hydroxyacyl-CoA <-> H+ + NADH + 3-Oxoacyl-CoA  (cytosol)
   Genes: CU928158_2_1507 or CU928158_2_3448 or CU928158_2_760

16. Lauroyl-CoA:acetyl-CoA C-acyltransferase, EC 2.3.1.16, 2.3.1.9
   Acetyl-CoA + Lauroyl-CoA <-> CoA + 3-Oxotetradecanoyl-CoA  (cytosol)
   Genes: CU928158_2_1505 or CU928158_2_1539 or CU928158_2_2641 or CU928158_2_3449 or CU928158_2_759 or CU928158_2_870

17. (S)-3-Hydroxytetradecanoyl-CoA:NAD+ oxidoreductase, EC 1.1.1.35
   H+ + NADH + 3-Oxotetradecanoyl-CoA -> NAD + (S)-3-Hydroxytetradecanoyl-CoA  (cytosol)
   Genes: CU928158_2_1507 or CU928158_2_3448 or CU928158_2_760

18. (S)-3-Hydroxytetradecanoyl-CoA hydro-lyase, EC 4.2.1.17
   (S)-3-Hydroxytetradecanoyl-CoA <-> H2O + (2E)-Tetradecenoyl-CoA  (cytosol)
   Genes: CU928158_2_1508 or CU928158_2_1509 or CU928158_2_3448 or CU928158_2_760

19. Tetradecanoyl-CoA:(acceptor) 2,3-oxidoreductase, EC 1.3.8.7
   H+ + FAD + Myristoyl-CoA <-> FADH2 + (2E)-Tetradecenoyl-CoA  (cytosol)
   Genes: CU928158_2_230

20. rxn07681, EC 2.3.1.16, 2.3.1.9
   Acetyl-CoA + OPC6-CoA <-> CoA + 3-Oxo-OPC8-CoA  (cytosol)
   Genes: CU928158_2_1505 or CU928158_2_1539 or CU928158_2_2641 or CU928158_2_3449 or CU928158_2_759 or CU928158_2_870

21. rxn07680, EC 1.1.1.35
   NAD + 3-Hydroxy-OPC8-CoA <-> H+ + NADH + 3-Oxo-OPC8-CoA  (cytosol)
   Genes: CU928158_2_1507 or CU928158_2_3448 or CU928158_2_760

22. rxn07685, EC 2.3.1.16, 2.3.1.9
   Acetyl-CoA + OPC4-CoA <-> CoA + 3-Oxo-OPC6-CoA  (cytosol)
   Genes: CU928158_2_1505 or CU928158_2_1539 or CU928158_2_2641 or CU928158_2_3449 or CU928158_2_759 or CU928158_2_870

23. rxn07684, EC 1.1.1.35
   NAD + 3-Hydroxy-OPC6-CoA <-> H+ + NADH + 3-Oxo-OPC6-CoA  (cytosol)
   Genes: CU928158_2_1507 or CU928158_2_3448 or CU928158_2_760

24. rxn07689, EC 2.3.1.16, 2.3.1.9
   Acetyl-CoA + (+)-7-Isojasmonic acid CoA <-> CoA + 3-Oxo-OPC4-CoA  (cytosol)
   Genes: CU928158_2_1505 or CU928158_2_1539 or CU928158_2_2641 or CU928158_2_3449 or CU928158_2_759 or CU928158_2_870

25. rxn07688, EC 1.1.1.35
   NAD + 3-Hydroxy-OPC4-CoA <-> H+ + NADH + 3-Oxo-OPC4-CoA  (cytosol)
   Genes: CU928158_2_1507 or CU928158_2_3448 or CU928158_2_760

26. rxn07727, EC 2.3.1.16, 2.3.1.9
   Acetyl-CoA + (4Z,7Z,10Z,13Z,16Z,19Z)-Docosahexaenoyl-CoA <-> CoA + (6Z,9Z,12Z,15Z,18Z,21Z)-3-Oxotetracosahexa-6,9,12,15,18,21-enoyl-CoA  (cytosol)
   Genes: CU928158_2_1505 or CU928158_2_1539 or CU928158_2_2641 or CU928158_2_3449 or CU928158_2_759 or CU928158_2_870

27. rxn07743, EC 2.3.1.16, 2.3.1.9
   Acetyl-CoA + (4Z,7Z,10Z,13Z,16Z)-Docosapentaenoyl-CoA <-> CoA + (6Z,9Z,12Z,15Z,18Z)-3-Oxotetracosapenta-6,9,12,15,18-enoyl-CoA  (cytosol)
   Genes: CU928158_2_1505 or CU928158_2_1539 or CU928158_2_2641 or CU928158_2_3449 or CU928158_2_759 or CU928158_2_870

28. 7-methyl-3-oxo-6-octenoyl-CoA:acetyl-CoA C-acyltransferase, EC 2.3.1.16, 2.3.1.9
   CoA + 7-Methyl-3-oxo-6-octenoyl-CoA <-> Acetyl-CoA + 5-Methylhex-4-enoyl-CoA  (cytosol)
   Genes: CU928158_2_1505 or CU928158_2_1539 or CU928158_2_2641 or CU928158_2_3449 or CU928158_2_759 or CU928158_2_870

29. 3-methylcrotonyl-CoA:acetyl-CoA C-acyltransferase, EC 2.3.1.16, 2.3.1.9
   CoA + 5-Methyl-3-oxo-4-hexenoyl-CoA <-> H+ + Acetyl-CoA + Dimethylacryloyl-CoA  (cytosol)
   Genes: CU928158_2_1505 or CU928158_2_1539 or CU928158_2_2641 or CU928158_2_3449 or CU928158_2_759 or CU928158_2_870

30. Butanoate:CoA ligase (AMP-forming), EC 6.2.1.2, 6.2.1.3
   ATP + CoA + Butyrate -> PPi + H+ + AMP + Butyryl-CoA  (cytosol)
   Genes: CU928158_2_1190 or CU928158_2_42

31. Palmitate:CoA ligase (AMP-forming), EC 6.2.1.2, 6.2.1.3
   ATP + CoA + Palmitate -> PPi + H+ + AMP + Palmitoyl-CoA  (cytosol)
   Genes: CU928158_2_1190 or CU928158_2_42

32. Palmitoyl-CoA:oxygen 2-oxidoreductase, EC 1.3.8.7
   H+ + FAD + Palmitoyl-CoA -> FADH2 + (2E)-Hexadecenoyl-CoA  (cytosol)
   Genes: CU928158_2_230

33. (S)-3-Hydroxyhexadecanoyl-CoA hydro-lyase, EC 4.2.1.17
   (S)-3-Hydroxyhexadecanoyl-CoA <-> H2O + (2E)-Hexadecenoyl-CoA  (cytosol)
   Genes: CU928158_2_1508 or CU928158_2_1509 or CU928158_2_3448 or CU928158_2_760

34. (S)-3-Hydroxybutanoyl-CoA:NAD+ oxidoreductase, EC 1.1.1.35
   NAD + (S)-3-Hydroxybutyryl-CoA <-> H+ + NADH + Acetoacetyl-CoA  (cytosol)
   Genes: CU928158_2_1507 or CU928158_2_3448 or CU928158_2_760

35. 3-Methylbutanoyl-CoA:(acceptor) 2,3-oxidoreductase, EC 1.3.8.7
   H+ + FAD + Isovaleryl-CoA -> FADH2 + Dimethylacryloyl-CoA  (cytosol)
   Genes: CU928158_2_4009

36. (S)-3-Hydroxydodecanoyl-CoA hydro-lyase, EC 4.2.1.17
   (S)-3-Hydroxydodecanoyl-CoA <-> H2O + (2E)-Dodecenoyl-CoA  (cytosol)
   Genes: CU928158_2_1508 or CU928158_2_1509 or CU928158_2_3448 or CU928158_2_760

37. Lauroyl-CoA:(acceptor) 2,3-oxidoreductase, EC 1.3.8.7
   H+ + FAD + Lauroyl-CoA <-> FADH2 + (2E)-Dodecenoyl-CoA  (cytosol)
   Genes: CU928158_2_230

38. (S)-Hydroxydecanoyl-CoA hydro-lyase, EC 4.2.1.17
   (S)-Hydroxydecanoyl-CoA <-> H2O + (2E)-Decenoyl-CoA  (cytosol)
   Genes: CU928158_2_1508 or CU928158_2_1509 or CU928158_2_3448 or CU928158_2_760

39. Decanoyl-CoA:(acceptor) 2,3-oxidoreductase, EC 1.3.8.7
   H+ + FAD + Decanoyl-CoA <-> FADH2 + (2E)-Decenoyl-CoA  (cytosol)
   Genes: CU928158_2_230

40. (S)-Hydroxyoctanoyl-CoA hydro-lyase, EC 4.2.1.17
   (S)-Hydroxyoctanoyl-CoA <-> H2O + (2E)-Octenoyl-CoA  (cytosol)
   Genes: CU928158_2_1508 or CU928158_2_1509 or CU928158_2_3448 or CU928158_2_760

41. Octanoyl-CoA:oxygen 2-oxidoreductase, EC 1.3.8.7
   H+ + FAD + Octanoyl-CoA <-> FADH2 + (2E)-Octenoyl-CoA  (cytosol)
   Genes: CU928158_2_230

42. (S)-Hydroxyhexanoyl-CoA hydro-lyase, EC 4.2.1.17
   (S)-Hydroxyhexanoyl-CoA <-> H2O + (2E)-Hexenoyl-CoA  (cytosol)
   Genes: CU928158_2_1508 or CU928158_2_1509 or CU928158_2_3448 or CU928158_2_760

43. Hexanoyl-CoA:(acceptor) 2,3-oxidoreductase, EC 1.3.8.7
   H+ + FAD + Hexanoyl-CoA <-> FADH2 + (2E)-Hexenoyl-CoA  (cytosol)

44. 3alpha,7alpha,24-trihydroxy-5beta-cholestanoyl-CoA:NAD+ oxidoreductase, EC 1.1.1.35
   NAD + 3alpha,7alpha,24-Trihydroxy-5beta-cholestanoyl-CoA <-> H+ + NADH + 3alpha,7alpha-Dihydroxy-5beta-24-oxocholestanoyl-CoA  (cytosol)
   Genes: CU928158_2_1507 or CU928158_2_3448 or CU928158_2_760

45. acetyl-CoA C-acyltransferase, putative / 3-ketoacyl-CoA thiolase, putative, EC 2.3.1.16, 2.3.1.9
   CoA + 3alpha,7alpha-Dihydroxy-5beta-24-oxocholestanoyl-CoA -> Propionyl-CoA + Chenodeoxyglycocholoyl-CoA  (cytosol)
   Genes: CU928158_2_1505 or CU928158_2_1539 or CU928158_2_2641 or CU928158_2_3449 or CU928158_2_759 or CU928158_2_870

46. Propanoyl-CoA:(acceptor) 2,3-oxidoreductase, EC 1.3.8.7
   2 H+ + FAD + Propionyl-CoA -> Acrylyl-CoA + FADH2  (cytosol)

47. Propanoyl-CoA:(acceptor) 2,3-oxidoreductase, EC 1.3.8.7
   2 H+ + Propionyl-CoA + Electron-transferring flavoprotein -> Acrylyl-CoA + Reduced electron-transferring flavoprotein  (cytosol)
   Genes: CU928158_2_230

48. 3alpha,7alpha,12alpha,24-tetrahydroxy-5beta-cholestanoyl-CoA:NAD+ oxidoreductase, EC 1.1.1.35
   NAD + 3alpha,7alpha,12alpha,24-Tetrahydroxy-5beta-cholestanoyl-CoA <-> H+ + NADH + 3alpha,7alpha,12alpha-Trihydroxy-5beta-24-oxocholestanoyl-CoA  (cytosol)
   Genes: CU928158_2_1507 or CU928158_2_3448 or CU928158_2_760

49. 3alpha,7alpha,12alpha,24-tetrahydroxy-5beta-cholestanoyl-CoA:NAD+ oxidoreductase, EC 1.1.1.35
   NAD + (24R,25R)-3alpha,7alpha,12alpha,24-Tetrahydroxy-5beta-cholestan-26- oyl-CoA <-> H+ + NADH + 3alpha,7alpha,12alpha-Trihydroxy-5beta-24-oxocholestanoyl-CoA  (cytosol)
   Genes: CU928158_2_1507 or CU928158_2_3448 or CU928158_2_760

50. (3S)-3-Hydroxyacyl-CoA:NAD+ oxidoreductase, EC 1.1.1.35
   NAD + (Hydroxymethylphenyl)succinyl-CoA <-> H+ + NADH + Benzoylsuccinyl-CoA  (cytosol)
   Genes: CU928158_2_1507 or CU928158_2_3448 or CU928158_2_760

51. (S)-3-hydroxyacyl-CoA:NAD+ oxidoreductase, EC 1.1.1.35
   H+ + NADH + 3-Oxoadipyl-CoA -> NAD + (3S)-3-Hydroxyadipyl-CoA  (cytosol)
   Genes: CU928158_2_1507 or CU928158_2_3448 or CU928158_2_760

52. FACOAL140(ISO), EC 6.2.1.2, 6.2.1.3
   ATP + CoA + fa1 -> PPi + AMP + fa1coa  (cytosol)
   Genes: CU928158_2_1190 or CU928158_2_42

53. FACOAL150(anteiso), EC 6.2.1.2, 6.2.1.3
   ATP + CoA + fa4 -> PPi + AMP + fa4coa  (cytosol)
   Genes: CU928158_2_1190 or CU928158_2_42

54. FACOAL150(ISO), EC 6.2.1.2, 6.2.1.3
   ATP + CoA + fa3 -> PPi + AMP + fa3coa  (cytosol)
   Genes: CU928158_2_1190 or CU928158_2_42

55. FACOAL160(ISO), EC 6.2.1.2, 6.2.1.3
   ATP + CoA + fa6 -> PPi + AMP + fa6coa  (cytosol)
   Genes: CU928158_2_1190 or CU928158_2_42

56. FACOAL170(anteiso), EC 6.2.1.2, 6.2.1.3
   ATP + CoA + fa12 -> PPi + AMP + fa12coa  (cytosol)
   Genes: CU928158_2_1190 or CU928158_2_42

57. FACOAL170(ISO), EC 6.2.1.2, 6.2.1.3
   ATP + CoA + fa11 -> PPi + AMP + fa11coa  (cytosol)
   Genes: CU928158_2_1190 or CU928158_2_42

58. acyl-coenzyme A ligase, EC 6.2.1.2, 6.2.1.3
   ATP + CoA + Myristic acid -> PPi + H+ + AMP + Myristoyl-CoA  (cytosol)
   Genes: CU928158_2_1190 or CU928158_2_42

59. (3S)-3-Hydroxyacyl-CoA hydro-lyase, EC 4.2.1.17
   (S)-3-Hydroxyacyl-CoA <-> H2O + trans-2-Enoyl-CoA  (cytosol)
   Genes: CU928158_2_1508 or CU928158_2_1509 or CU928158_2_3448 or CU928158_2_760

60. rxn07679, EC 4.2.1.17
   3-Hydroxy-OPC8-CoA <-> H2O + trans-2-Enoyl-OPC8-CoA  (cytosol)
   Genes: CU928158_2_1508 or CU928158_2_1509 or CU928158_2_3448 or CU928158_2_760

61. rxn07683, EC 4.2.1.17
   3-Hydroxy-OPC6-CoA <-> H2O + trans-2-Enoyl-OPC6-CoA  (cytosol)
   Genes: CU928158_2_1508 or CU928158_2_1509 or CU928158_2_3448 or CU928158_2_760

62. rxn07687, EC 4.2.1.17
   3-Hydroxy-OPC4-CoA <-> H2O + trans-2-Enoyl-OPC4-CoA  (cytosol)
   Genes: CU928158_2_1508 or CU928158_2_1509 or CU928158_2_3448 or CU928158_2_760

63. 3-hydroxy-5-methylhex-4-enoyl-CoA:NAD+ oxidoreductase, EC 1.1.1.35
   NAD + 3-Hydroxy-5-methylhex-4-enoyl-CoA <-> H+ + NADH + 5-Methyl-3-oxo-4-hexenoyl-CoA  (cytosol)
   Genes: CU928158_2_1507 or CU928158_2_3448 or CU928158_2_760

64. fatty-acid-CoA ligase (decanoate transport via vectoral Co-A coupling), EC 6.2.1.2, 6.2.1.3
   ATP [cytosol] + CoA [cytosol] + H+ [extracellular space] + Decanoate [extracellular space] -> PPi [cytosol] + 2 H+ [cytosol] + AMP [cytosol] + Decanoyl-CoA [cytosol]
   Genes: CU928158_2_1190 or CU928158_2_42

65. fatty-acid-CoA ligase (dodecanoate transport via vectoral Co-A coupling), EC 6.2.1.2, 6.2.1.3
   ATP [cytosol] + CoA [cytosol] + H+ [extracellular space] + ddca [extracellular space] -> PPi [cytosol] + 2 H+ [cytosol] + AMP [cytosol] + Lauroyl-CoA [cytosol]
   Genes: CU928158_2_1190 or CU928158_2_42

66. fatty-acid-CoA ligase (tetradecanoate transport via vectoral Co-A coupling), EC 6.2.1.2, 6.2.1.3
   ATP [cytosol] + CoA [cytosol] + H+ [extracellular space] + Myristic acid [extracellular space] -> PPi [cytosol] + 2 H+ [cytosol] + AMP [cytosol] + Myristoyl-CoA [cytosol]
   Genes: CU928158_2_1190 or CU928158_2_42

67. fatty-acid-CoA ligase (tetradecenoate transport via vectoral Co-A coupling), EC 6.2.1.2, 6.2.1.3
   ATP [cytosol] + CoA [cytosol] + H+ [extracellular space] + tetradecenoate [extracellular space] -> PPi [cytosol] + H+ [cytosol] + AMP [cytosol] + Tetradecenoyl-CoA [cytosol]
   Genes: CU928158_2_1190 or CU928158_2_42

68. fatty-acid-CoA ligase (hexadecanoate transport via vectoral Co-A coupling), EC 6.2.1.2, 6.2.1.3
   ATP [cytosol] + CoA [cytosol] + H+ [extracellular space] + Palmitate [extracellular space] -> PPi [cytosol] + 2 H+ [cytosol] + AMP [cytosol] + Palmitoyl-CoA [cytosol]
   Genes: CU928158_2_1190 or CU928158_2_42

69. fatty-acid-CoA ligase (hexadecenoate transport via vectoral Co-A coupling), EC 6.2.1.2, 6.2.1.3
   ATP [cytosol] + CoA [cytosol] + H+ [extracellular space] + hexadecenoate [extracellular space] -> PPi [cytosol] + H+ [cytosol] + AMP [cytosol] + Hexadecenoyl-CoA [cytosol]
   Genes: CU928158_2_1190 or CU928158_2_42

70. fatty-acid-CoA ligase (octadecanoate transport via vectoral Co-A coupling), EC 6.2.1.2, 6.2.1.3
   ATP [cytosol] + CoA [cytosol] + H+ [extracellular space] + ocdca [extracellular space] -> PPi [cytosol] + 2 H+ [cytosol] + AMP [cytosol] + strcoa [cytosol]
   Genes: CU928158_2_1190 or CU928158_2_42

71. acyl-CoA dehydrogenase (octadecanoyl-CoA), EC 1.3.8.7
   2 H+ + FAD + strcoa -> FADH2 + (2E)-Octadecenoyl-CoA  (cytosol)
   Genes: CU928158_2_230

72. fatty-acid-CoA ligase (octadecenoate transport via vectoral Co-A coupling), EC 6.2.1.2, 6.2.1.3
   ATP [cytosol] + CoA [cytosol] + H+ [extracellular space] + octadecenoate [extracellular space] -> PPi [cytosol] + H+ [cytosol] + AMP [cytosol] + Octadecenoyl-CoA [cytosol]
   Genes: CU928158_2_1190 or CU928158_2_42

73. fatty-acid-CoA ligase (hexanoate transport via vectoral Co-A coupling), EC 6.2.1.2, 6.2.1.3
   ATP [cytosol] + CoA [cytosol] + H+ [extracellular space] + Hexanoate [extracellular space] -> PPi [cytosol] + 2 H+ [cytosol] + AMP [cytosol] + Hexanoyl-CoA [cytosol]
   Genes: CU928158_2_1190 or CU928158_2_42

74. fatty-acid-CoA ligase (octanoate transport via vectoral Co-A coupling), EC 6.2.1.2, 6.2.1.3
   ATP [cytosol] + CoA [cytosol] + H+ [extracellular space] + octanoate [extracellular space] -> PPi [cytosol] + 2 H+ [cytosol] + AMP [cytosol] + Octanoyl-CoA [cytosol]
   Genes: CU928158_2_1190 or CU928158_2_42

75. 3-hydroxyacyl-CoA dehydrogenase (3-oxooctadecanoyl-CoA), EC 1.1.1.35
   NAD + (S)-3-Hydroxyoctadecanoyl-CoA -> H+ + NADH + 3-Oxostearoyl-CoA  (cytosol)
   Genes: CU928158_2_1507 or CU928158_2_3448 or CU928158_2_760

76. 3-ketoacyl-CoA thiolase, EC 2.3.1.16, 2.3.1.9
   CoA + 3-Oxostearoyl-CoA -> H+ + Acetyl-CoA + Palmitoyl-CoA  (cytosol)
   Genes: CU928158_2_1505 or CU928158_2_1539 or CU928158_2_2641 or CU928158_2_3449 or CU928158_2_759 or CU928158_2_870

77. octanoyl-CoA ligase, EC 6.2.1.2, 6.2.1.3
   ATP + CoA + octanoate -> PPi + H+ + AMP + Octanoyl-CoA  (cytosol)
   Genes: CU928158_2_1190 or CU928158_2_42

78. fatty-acid--CoA ligase (octadecynoate), EC 6.2.1.2, 6.2.1.3
   ATP + CoA + octadecynoate -> PPi + AMP + Octadecynoyl-CoA  (cytosol)
   Genes: CU928158_2_1190 or CU928158_2_42

79. acyl-coenzyme A ligase, EC 6.2.1.2, 6.2.1.3
   ATP + CoA + ocdca -> PPi + H+ + AMP + strcoa  (cytosol)
   Genes: CU928158_2_1190 or CU928158_2_42

80. acyl-coenzyme A ligase, EC 6.2.1.2, 6.2.1.3
   ATP + CoA + ddca -> PPi + H+ + AMP + Lauroyl-CoA  (cytosol)
   Genes: CU928158_2_1190 or CU928158_2_42

81. fatty-acid--CoA ligase (decanoate), peroxisomal, EC 6.2.1.2, 6.2.1.3
   ATP + CoA + Decanoate -> PPi + H+ + AMP + Decanoyl-CoA  (cytosol)
   Genes: CU928158_2_1190 or CU928158_2_42

82. fatty-acid--CoA ligase (Iso-C16:1), EC 6.2.1.2, 6.2.1.3
   ATP + CoA + Fatty acid (Iso-C16:1) <-> PPi + H+ + AMP + Iso-C16:1 CoA  (cytosol)
   Genes: CU928158_2_1190 or CU928158_2_42

83. fatty-acid--CoA ligase (anteiso-C17:1), EC 6.2.1.2, 6.2.1.3
   ATP + CoA + Fatty acid (Anteiso-C17:1) <-> PPi + H+ + AMP + Anteiso-C17:1 CoA  (cytosol)
   Genes: CU928158_2_1190 or CU928158_2_42

84. fatty-acid--CoA ligase (Iso-C17:1), EC 6.2.1.2, 6.2.1.3
   ATP + CoA + Fatty acid (Iso-C17:1) <-> PPi + H+ + AMP + Iso-C17:1 CoA  (cytosol)
   Genes: CU928158_2_1190 or CU928158_2_42

85. fatty-acid--CoA ligase (Iso-C14:0), EC 6.2.1.2, 6.2.1.3
   ATP + CoA + fa1 -> PPi + AMP + Iso-C14:0 CoA  (cytosol)
   Genes: CU928158_2_1190 or CU928158_2_42

86. fatty-acid--CoA ligase (anteiso-C15:0), EC 6.2.1.2, 6.2.1.3
   ATP + CoA + fa4 -> PPi + AMP + Anteiso-C15:0 CoA  (cytosol)
   Genes: CU928158_2_1190 or CU928158_2_42

87. fatty-acid--CoA ligase (Iso-C15:0), EC 6.2.1.2, 6.2.1.3
   ATP + CoA + fa3 -> PPi + AMP + Iso-C15:0 CoA  (cytosol)
   Genes: CU928158_2_1190 or CU928158_2_42

88. fatty-acid--CoA ligase (Iso-C16:0), EC 6.2.1.2, 6.2.1.3
   ATP + CoA + fa6 -> PPi + AMP + Iso-C16:0 CoA  (cytosol)
   Genes: CU928158_2_1190 or CU928158_2_42

89. fatty-acid--CoA ligase (Iso-C17:0), EC 6.2.1.2, 6.2.1.3
   ATP + CoA + fa11 -> PPi + AMP + Iso-C17:0 CoA  (cytosol)
   Genes: CU928158_2_1190 or CU928158_2_42

90. acyl coa transferase (c18:1(c9)), EC 6.2.1.2, 6.2.1.3
   ATP + CoA + Oleate -> PPi + H+ + AMP + cis-octadec-9-enoyl-coa  (cytosol)
   Genes: CU928158_2_1190 or CU928158_2_42

91. 3-Hydroxy-2-methylpropanoate:NAD+ oxidoreductase, EC 1.1.1.35
   NAD + (2R)-3-hydroxy-2-methylpropanoate <-> H+ + NADH + (2S)-2-methyl-3-oxopropanoate  (cytosol)
   Genes: CU928158_2_1507 or CU928158_2_3448 or CU928158_2_760

Genes: CU928158_2_1505, CU928158_2_1539, CU928158_2_2641, CU928158_2_3449, CU928158_2_759, CU928158_2_870, CU928158_2_1190, CU928158_2_42, CU928158_2_230, CU928158_2_1507, CU928158_2_3448, CU928158_2_760, CU928158_2_4009, CU928158_2_1508, CU928158_2_1509